Cell Envelope Biosynthesis in an organism or community that the file does not name
Subsystem of SRR9206510.asm1 (Gibbons-Lab/2021_microbiome_course_data), a genome-scale metabolic model of an organism or community that the file does not name. It holds 43 reactions and 32 genes.
The model file names no subsystems; reactions are grouped by the subsystem or pathway that their identifiers have in BiGG, VMH, KEGG or MetaCyc, so a group may be only a fragment of its pathway.

1. 3-hydroxyacyl-[acyl-carrier-protein] dehydratase (n-C8:0), EC 2.3.1.-, 2.3.1.85, 2.3.1.86, 4.2.1.58, 4.2.1.59, 4.2.1.61
   (R)-3-Hydroxyoctanoyl-[acyl-carrier protein] -> H2O + Trans-Oct-2-enoyl-[acyl-carrier protein]  (cytosol)
   Genes: k141_18_10

2. Enoyl-[acyl-carrier-protein] reductase (NADH) (n-C8:0), EC 2.3.1.-
   H+ + NADH + Trans-Oct-2-enoyl-[acyl-carrier protein] -> NAD+ + Octanoyl-ACP (n-C8:0ACP)  (cytosol)
   Genes: k141_72_14

3. Fatty-acyl-ACP hydrolase, EC 3.1.2.21
   H2O + Octanoyl-ACP (n-C8:0ACP) -> Acyl carrier protein + H+ + Octanoate (n-C8:0)  (cytosol)

4. Acyl-[acyl-carrier-protein] synthetase  (n-C14:1), EC 6.2.1.20
   Acyl carrier protein + ATP + Tetradecenoate (n-C14:1) -> AMP + Diphosphate + Cis-tetradec-7-enoyl-[acyl-carrier protein] (n-C14:1)  (cytosol)
   Genes: k141_182_68 or k141_29_8 or (k141_182_68 and k141_82_99)

5. Acyl-[acyl-carrier-protein] synthetase  (n-C16:1)
   Acyl carrier protein + ATP + Hexadecenoate (n-C16:1) -> AMP + Cis-hexadec-9-enoyl-[acyl-carrier protein] (n-C16:1) + Diphosphate  (cytosol)
   Genes: k141_182_68 or k141_29_8 or (k141_182_68 and k141_82_99)

6. Acyl-[acyl-carrier-protein] synthetase  (n-C12:0), EC 6.2.1.
   Acyl carrier protein + ATP + Dodecanoate (n-C12:0) -> AMP + Dodecanoyl-ACP (n-C12:0ACP) + Diphosphate  (cytosol)
   Genes: k141_182_68 or k141_29_8 or (k141_182_68 and k141_82_99)

7. Acyl-[acyl-carrier-protein] synthetase  (n-C8:0), EC 6.2.1.
   Acyl carrier protein + ATP + Octanoate (n-C8:0) -> AMP + Octanoyl-ACP (n-C8:0ACP) + Diphosphate  (cytosol)
   Genes: k141_182_68 or k141_29_8 or (k141_182_68 and k141_82_99)

8. D-alanine-D-alanine ligase (reversible), EC 6.3.2.4
   2 D-Alanine + ATP <-> ADP + D-Alanyl-D-alanine + H+ + Phosphate  (cytosol)
   Genes: k141_62_6

9. UDP-N-acetylmuramoyl-L-alanyl-D-glutamyl-meso-2,6-diaminopimeloyl-D-alanyl-D-alanine synthetase, EC 6.3.2.10
   D-Alanyl-D-alanine + ATP + UDP-N-acetylmuramoyl-L-alanyl-D-gamma-glutamyl-meso-2,6-diaminopimelate -> ADP + H+ + Phosphate + UDP-N-acetylmuramoyl-L-alanyl-D-glutamyl-meso-2,6-diaminopimeloyl-D-alanyl-D-alanine  (cytosol)
   Genes: k141_62_49

10. Phospho-N-acetylmuramoyl-pentapeptide-transferase (meso-2,6-diaminopimelate), EC 2.7.8.13
   Undecaprenyl phosphate + UDP-N-acetylmuramoyl-L-alanyl-D-glutamyl-meso-2,6-diaminopimeloyl-D-alanyl-D-alanine -> Undecaprenyl-diphospho-N-acetylmuramoyl-L-alanyl-D-glutamyl-meso-2,6-diaminopimeloyl-D-alanyl-D-alanine + UMP  (cytosol)
   Genes: k141_196_9

11. UDP-N-acetylglucosamine-N-acetylmuramyl-(pentapeptide)pyrophosphoryl-undecaprenol N-acetylglucosamine transferase, EC 2.4.1.227
   UDP-N-acetyl-D-glucosamine + Undecaprenyl-diphospho-N-acetylmuramoyl-L-alanyl-D-glutamyl-meso-2,6-diaminopimeloyl-D-alanyl-D-alanine -> H+ + Undecaprenyl-diphospho-N-acetylmuramoyl-(N-acetylglucosamine)-L-ala-D-glu-meso-2,6-diaminopimeloyl-D-ala-D-ala + UDP  (cytosol)
   Genes: k141_196_6

12. Fatty-acid-CoA ligase (decanoate transport via vectoral Co-A coupling)
   ATP [cytosol] + CoA [cytosol] + Decanoate (n-C10:0) [periplasm] + H+ [periplasm] -> AMP [cytosol] + Decanoyl-CoA (n-C10:0CoA) [cytosol] + H+ [cytosol] + Diphosphate [cytosol]
   Genes: k141_163_5 or k141_164_74 or k141_29_8 or k141_37_39

13. Fatty-acid-CoA thioesterase (decanoate), EC 3.1.2.2
   Decanoyl-CoA (n-C10:0CoA) + H2O -> CoA + Decanoate (n-C10:0) + H+  (cytosol)

14. Fatty-acid-CoA ligase (dodecanoate transport via vectoral Co-A coupling)
   ATP [cytosol] + CoA [cytosol] + Dodecanoate (n-C12:0) [periplasm] + H+ [periplasm] -> AMP [cytosol] + Dodecanoyl-CoA (n-C12:0CoA) [cytosol] + H+ [cytosol] + Diphosphate [cytosol]
   Genes: k141_163_5 or k141_164_74 or k141_29_8 or k141_37_39

15. Fatty-acid-CoA thioesterase (dodecanoate), EC 3.1.2.2
   Dodecanoyl-CoA (n-C12:0CoA) + H2O -> CoA + Dodecanoate (n-C12:0) + H+  (cytosol)

16. Fatty-acid-CoA ligase (tetradecanoate transport via vectoral Co-A coupling)
   ATP [cytosol] + CoA [cytosol] + H+ [periplasm] + Tetradecanoate (n-C14:0) [periplasm] -> AMP [cytosol] + H+ [cytosol] + Diphosphate [cytosol] + Tetradecanoyl-CoA (n-C14:0CoA) [cytosol]
   Genes: k141_163_5 or k141_164_74 or k141_29_8 or k141_37_39

17. Fatty-acid-CoA thioesterase (tetradecanoate), EC 3.1.2.2
   H2O + Tetradecanoyl-CoA (n-C14:0CoA) -> CoA + H+ + Tetradecanoate (n-C14:0)  (cytosol)

18. Fatty-acid-CoA ligase (tetradecenoate transport via vectoral Co-A coupling)
   ATP [cytosol] + CoA [cytosol] + H+ [periplasm] + Tetradecenoate (n-C14:1) [periplasm] -> AMP [cytosol] + H+ [cytosol] + Diphosphate [cytosol] + Tetradecenoyl-CoA (n-C14:1CoA) [cytosol]
   Genes: k141_163_5 or k141_164_74 or k141_29_8 or k141_37_39

19. Fatty-acid-CoA thioesterase (tetradecenoate)
   H2O + Tetradecenoyl-CoA (n-C14:1CoA) -> CoA + H+ + Tetradecenoate (n-C14:1)  (cytosol)

20. Fatty-acid-CoA ligase (hexadecanoate transport via vectoral Co-A coupling)
   ATP [cytosol] + CoA [cytosol] + H+ [periplasm] + Hexadecanoate (n-C16:0) [periplasm] -> AMP [cytosol] + H+ [cytosol] + Palmitoyl-CoA (n-C16:0CoA) [cytosol] + Diphosphate [cytosol]
   Genes: k141_163_5 or k141_164_74 or k141_29_8 or k141_37_39

21. Fatty-acid-CoA thioesterase (hexadecanoate), EC 3.1.2.2, 3.1.2.22
   H2O + Palmitoyl-CoA (n-C16:0CoA) -> CoA + H+ + Hexadecanoate (n-C16:0)  (cytosol)

22. Fatty-acid-CoA ligase (hexadecenoate transport via vectoral Co-A coupling)
   ATP [cytosol] + CoA [cytosol] + H+ [periplasm] + Hexadecenoate (n-C16:1) [periplasm] -> AMP [cytosol] + H+ [cytosol] + Hexadecenoyl-CoA (n-C16:1CoA) [cytosol] + Diphosphate [cytosol]
   Genes: k141_163_5 or k141_164_74 or k141_29_8 or k141_37_39

23. Fatty-acid-CoA thioesterase (hexadecenoate)
   H2O + Hexadecenoyl-CoA (n-C16:1CoA) -> CoA + H+ + Hexadecenoate (n-C16:1)  (cytosol)

24. Fatty-acid-CoA ligase (octadecanoate transport via vectoral Co-A coupling)
   ATP [cytosol] + CoA [cytosol] + H+ [periplasm] + Octadecanoate (n-C18:0) [periplasm] -> AMP [cytosol] + H+ [cytosol] + Diphosphate [cytosol] + Stearoyl-CoA (n-C18:0CoA) [cytosol]
   Genes: k141_163_5 or k141_164_74 or k141_29_8 or k141_37_39

25. Fatty-acid-CoA ligase (octadecenoate transport via vectoral Co-A coupling)
   ATP [cytosol] + CoA [cytosol] + H+ [periplasm] + Octadecenoate (n-C18:1) [periplasm] -> AMP [cytosol] + H+ [cytosol] + Octadecenoyl-CoA (n-C18:1CoA) [cytosol] + Diphosphate [cytosol]
   Genes: k141_163_5 or k141_164_74 or k141_29_8 or k141_37_39

26. Fatty-acid-CoA thioesterase (octadecenoate)
   H2O + Octadecenoyl-CoA (n-C18:1CoA) -> CoA + H+ + Octadecenoate (n-C18:1)  (cytosol)

27. Fatty-acid-CoA ligase (hexanoate transport via vectoral Co-A coupling)
   ATP [cytosol] + CoA [cytosol] + H+ [periplasm] + Hexanoate (n-C6:0) [periplasm] -> AMP [cytosol] + H+ [cytosol] + Hexanoyl-CoA (n-C6:0CoA) [cytosol] + Diphosphate [cytosol]
   Genes: k141_163_5 or k141_164_74 or k141_29_8 or k141_37_39

28. Fatty-acid-CoA ligase (octanoate transport via vectoral Co-A coupling)
   ATP [cytosol] + CoA [cytosol] + H+ [periplasm] + Octanoate (n-C8:0) [periplasm] -> AMP [cytosol] + H+ [cytosol] + Octanoyl-CoA (n-C8:0CoA) [cytosol] + Diphosphate [cytosol]
   Genes: k141_163_5 or k141_164_74 or k141_29_8 or k141_37_39

29. Glucosamine-1-phosphate N-acetyltransferase, EC 2.3.1.157, 2.3.1.4
   Acetyl-CoA + D-Glucosamine 1-phosphate -> N-Acetyl-D-glucosamine 1-phosphate + CoA + H+  (cytosol)
   Genes: k141_134_55 or k141_67_21 or k141_72_134 or k141_87_124

30. UDP-N-acetylglucosamine diphosphorylase, EC 2.7.7.23
   N-Acetyl-D-glucosamine 1-phosphate + H+ + UTP -> Diphosphate + UDP-N-acetyl-D-glucosamine  (cytosol)
   Genes: k141_134_55 or k141_67_21 or k141_72_134 or k141_87_124

31. UDP-N-acetylglucosamine 1-carboxyvinyltransferase, EC 2.5.1.7
   Phosphoenolpyruvate + UDP-N-acetyl-D-glucosamine -> Phosphate + UDP-N-acetyl-3-O-(1-carboxyvinyl)-D-glucosamine  (cytosol)
   Genes: k141_117_36

32. UDP-N-acetylenolpyruvoylglucosamine reductase, EC 1.3.1.98
   H+ + NADPH + UDP-N-acetyl-3-O-(1-carboxyvinyl)-D-glucosamine -> NADP+ + UDP-N-acetylmuramate  (cytosol)
   Genes: k141_87_12

33. UDP-N-acetylmuramoyl-L-alanine synthetase, EC 6.3.2.8
   L-Alanine + ATP + UDP-N-acetylmuramate -> ADP + H+ + Phosphate + UDP-N-acetylmuramoyl-L-alanine  (cytosol)
   Genes: k141_196_5 or k141_196_8

34. UDP-N-acetylmuramoyl-L-alanyl-D-glutamate synthetase, EC 6.3.2.9
   ATP + D-Glutamate + UDP-N-acetylmuramoyl-L-alanine -> ADP + H+ + Phosphate + UDP-N-acetylmuramoyl-L-alanyl-D-glutamate  (cytosol)
   Genes: k141_196_8

35. UDP-N-acetylmuramoyl-L-alanyl-D-glutamyl-meso-2,6-diaminopimelate synthetase, EC 6.3.2.13
   Meso-2,6-Diaminoheptanedioate + ATP + UDP-N-acetylmuramoyl-L-alanyl-D-glutamate -> ADP + H+ + Phosphate + UDP-N-acetylmuramoyl-L-alanyl-D-gamma-glutamyl-meso-2,6-diaminopimelate  (cytosol)
   Genes: k141_196_10

36. UTP-glucose-1-phosphate uridylyltransferase (irreversible), EC 2.7.7.64, 2.7.7.9
   D-Glucose 1-phosphate + H+ + UTP -> Diphosphate + UDPglucose  (cytosol)
   Genes: k141_67_30 or k141_72_134

37. Glutamine-fructose-6-phosphate transaminase, EC 2.6.1.16
   D-Fructose 6-phosphate + L-Glutamine -> D-Glucosamine 6-phosphate + L-Glutamate  (cytosol)
   Genes: k141_67_41

38. Phosphoglucosamine mutase, EC 5.4.2.10
   D-Glucosamine 1-phosphate <-> D-Glucosamine 6-phosphate  (cytosol)
   Genes: k141_42_103 or k141_72_5

39. Glutamate racemase, EC 5.1.1.3
   D-Glutamate <-> L-Glutamate  (cytosol)
   Genes: k141_164_115

40. Mannose-1-phosphate guanylyltransferase (GDP), EC 2.7.7.22
   GDP + H+ + D-Mannose 1-phosphate -> GDP-D-mannose + Phosphate  (cytosol)
   Genes: k141_163_4 or k141_19_44 or k141_67_15

41. Myo-inositol 1-phosphatase, EC 3.1.3.25
   H2O + 1D-myo-Inositol 1-phosphate -> Myo-Inositol + Phosphate  (cytosol)
   Genes: k141_163_38

42. Undecaprenyl-diphosphatase
   H2O + Undecaprenyl diphosphate -> H+ + Phosphate + Undecaprenyl phosphate  (cytosol)
   Genes: k141_100_24 or k141_63_31

43. Undecaprenyl-diphosphatase (periplasm)
   H2O + Undecaprenyl diphosphate -> H+ + Phosphate + Undecaprenyl phosphate  (extracellular space)
   Genes: k141_63_31